Inositol phosphate metabolism in an organism or community that the file does not name
Subsystem of Model Exported from COBRA Toolbox (emilpaulitz/PCM), a genome-scale metabolic model of an organism or community that the file does not name. It holds 4 reactions and 3 genes.

reaction | equation | compartment | EC | gene rule | PMID
D-glyceraldehyde-3-phosphate aldose-ketose-isomerase | Glyceraldehyde 3-phosphate <-> glycerone phosphate | chloroplast | 5.3.1.1 | ATShahdara_2G20520 | -
1D-myo-inositol-3-phosphate lyase (isomerizing) | D-Glucose 6-phosphate -> 1D-myo-Inositol 3-phosphate | chloroplast | 5.5.1.4 | - | -
1D-myo-inositol 3-phosphate phosphohydrolase | H2O, water + 1D-myo-Inositol 3-phosphate -> Orthophosphate + 2 H+, proton + myo-Inositol | chloroplast | 3.1.3.25 | At1g31190 or At4g39120 | -
ATP:1D-myo-inositol 3-phosphotransferase; | Adenosine 5-triphosphate + H+, proton + myo-Inositol -> Adenosine 5-diphosphate + 1D-myo-Inositol 3-phosphate | chloroplast | 2.7.1.64 | - | -

Genes: ATShahdara_2G20520, At1g31190, At4g39120